A KEGG organism pathway
Organism: Glutamicibacter protophormiae (Prokaryotes > Bacteria > Actinomycetota > Glutamicibacter)
Projected from a reference pathway through KEGG orthologs, so not all of it need apply to this organism.
Only part of this genome's gene assignments is listed here. (part 4 of 7)

Reaction sequence 57 (genes listed for only part of it):
2. L-Formylkynurenine <=> L-Kynurenine. Reaction R01959.
3. L-Kynurenine <=> 3-Hydroxy-L-kynurenine. Reaction R01960.
4. 3-Hydroxy-L-kynurenine <=> 3-Hydroxyanthranilate. 3-Hydroxy-L-kynurenine + H2O <=> 3-Hydroxyanthranilate + L-Alanine (R02668, EC 3.7.1.3). Catalysed by kynureninase: kynU (JQN66_01125).
5. 3-Hydroxyanthranilate <=> 2-Amino-3-carboxymuconate semialdehyde. Reaction R02665.
6. 2-Amino-3-carboxymuconate semialdehyde <=> Quinolinate. Quinolinate + H2O <=> 2-Amino-3-carboxymuconate semialdehyde (R04293). Non-enzymatic.
7. Quinolinate <=> Nicotinate D-ribonucleotide. Reaction R03348 (nadC), as in step 3 of reaction sequence 14.
8. Nicotinate D-ribonucleotide <=> Deamino-NAD+. Reaction R03005 (JQN66_09440), as in step 4 of reaction sequence 14.
9. Deamino-NAD+ <=> NAD+. Reaction R00189 (nadE), as in step 5 of reaction sequence 14.

Reaction sequence 58 (genes listed for only part of it):
1. L-Valine <=> 3-Methyl-2-oxobutanoic acid. Reaction R01214 (JQN66_07370), as in step 5 of reaction sequence 3.
2. 3-Methyl-2-oxobutanoic acid <=> 2-Dehydropantoate. 5,10-Methylenetetrahydrofolate + 3-Methyl-2-oxobutanoic acid + H2O <=> Tetrahydrofolate + 2-Dehydropantoate (R01226, EC 2.1.2.11). Catalysed by 3-methyl-2-oxobutanoate hydroxymethyltransferase: panB (JQN66_10755).
3. 2-Dehydropantoate <=> (R)-Pantoate. Reaction R02472.
4. New starting compound: L-Aspartate <=> beta-Alanine. L-Aspartate <=> beta-Alanine + CO2 (R00489, EC 4.1.1.11). Catalysed by aspartate 1-decarboxylase: JQN66_13990.
5. (R)-Pantoate + beta-Alanine <=> Pantothenate. ATP + (R)-Pantoate + beta-Alanine <=> AMP + Diphosphate + Pantothenate (R02473, EC 6.3.2.1). Catalysed by pantoate--beta-alanine ligase: JQN66_00475.

Reaction sequence 59 (genes listed for only part of it):
1. Acetyl-CoA <=> Malonyl-CoA. ATP + Acetyl-CoA + HCO3- <=> ADP + Orthophosphate + Malonyl-CoA (R00742, EC 6.4.1.2). Catalysed by acetyl-CoA/propionyl-CoA/long-chain acyl-CoA carboxylase, biotin carboxylase, biotin carboxyl carrier protein: JQN66_03480, JQN66_04355.
2. Malonyl-CoA <=> Malonyl-[acyl-carrier protein]. Malonyl-CoA + Acyl-carrier protein <=> CoA + Malonyl-[acyl-carrier protein] (R01626, EC 2.3.1.39). Catalysed by [acyl-carrier-protein] S-malonyltransferase: JQN66_07845.
3. From the substrate of step 1: Acetyl-CoA <=> Acetyl-[acyl-carrier protein]. Reaction R01624.
4. Acetyl-[acyl-carrier protein] + Malonyl-[acyl-carrier protein] <=> Acetoacetyl-[acp]. Acetyl-[acyl-carrier protein] + Malonyl-[acyl-carrier protein] <=> Acetoacetyl-[acp] + CO2 + Acyl-carrier protein (R04355, EC 2.3.1.179). Catalysed by 3-oxoacyl-[acyl-carrier-protein] synthase II: fabF (JQN66_07835).
Alternative to steps 3-4: Acetyl-CoA + Malonyl-[acyl-carrier protein] <=> Acetoacetyl-[acp]. Acetyl-CoA + Malonyl-[acyl-carrier protein] <=> Acetoacetyl-[acp] + CoA + CO2 (R10707, EC 2.3.1.180). Catalysed by 3-oxoacyl-[acyl-carrier-protein] synthase III: JQN66_14630.

Reaction sequence 60 (genes listed for only part of it):
1. GTP <=> (8S)-3',8-Cyclo-7,8-dihydroguanosine 5'-triphosphate. GTP + S-Adenosyl-L-methionine + Reduced acceptor <=> (8S)-3',8-Cyclo-7,8-dihydroguanosine 5'-triphosphate + 5'-Deoxyadenosine + L-Methionine + Acceptor (R09394, EC 4.1.99.22). Catalysed by GTP 3',8-cyclase: moaA (JQN66_02115).
2. (8S)-3',8-Cyclo-7,8-dihydroguanosine 5'-triphosphate <=> Precursor Z. (8S)-3',8-Cyclo-7,8-dihydroguanosine 5'-triphosphate + H2O <=> Precursor Z + Diphosphate (R11372, EC 4.6.1.17). Catalysed by cyclic pyranopterin monophosphate synthase: moaC (JQN66_02075).
3. Precursor Z <=> Molybdopterin. Precursor Z + 2 Thiocarboxy-[sulfur-carrier protein] <=> Molybdopterin + 2 Sulfur-carrier protein (R09395, EC 2.8.1.12). Catalysed by molybdopterin synthase catalytic subunit: JQN66_02095.
4. Molybdopterin <=> Adenylated molybdopterin. Reaction R09726.
5. Adenylated molybdopterin <=> Molybdoenzyme molybdenum cofactor. Adenylated molybdopterin + Molybdate <=> Molybdoenzyme molybdenum cofactor + AMP + H2O (R09735, EC 2.10.1.1). Catalysed by molybdopterin molybdotransferase: JQN66_02080, JQN66_02135.

Reaction sequence 61 (genes listed for only part of it):
1. Betaine <=> N,N-Dimethylglycine. Reaction R13016.
2. N,N-Dimethylglycine <=> Sarcosine. Reaction R01564 or R01565 or R13028.
3. Sarcosine <=> Glycine. Sarcosine + H2O + Oxygen <=> Glycine + Formaldehyde + Hydrogen peroxide (R00610, EC 1.5.3.1). Catalysed by sarcosine oxidase: JQN66_01180, JQN66_15010; sarcosine oxidase, subunit alpha: JQN66_16500; sarcosine oxidase, subunit beta: JQN66_16510; sarcosine oxidase, subunit delta: JQN66_16505; sarcosine oxidase, subunit gamma: soxG (JQN66_16495). Alternatively: Sarcosine + Tetrahydrofolate + Oxygen <=> Glycine + 5,10-Methylenetetrahydrofolate + Hydrogen peroxide (R12967, EC 1.5.3.24). Catalysed by sarcosine oxidase, subunit alpha: JQN66_16500; sarcosine oxidase, subunit beta: JQN66_16510; sarcosine oxidase, subunit delta: JQN66_16505; sarcosine oxidase, subunit gamma: soxG.
4. Glycine <=> L-Serine. Reaction R00945 (JQN66_13415, JQN66_16515), as in step 1 of reaction sequence 25.
5. L-Serine <=> Pyruvate. L-Serine <=> Pyruvate + Ammonia (R00220, EC 4.3.1.17, 4.3.1.19). Catalysed by L-serine dehydratase: JQN66_13410; threonine dehydratase: JQN66_03940.

Reaction sequence 62:
1. Chorismate <=> Prephenate (R01715, EC 5.4.99.5). Catalysed by chorismate mutase: JQN66_10980.
2. Prephenate <=> Phenylpyruvate. Prephenate <=> Phenylpyruvate + H2O + CO2 (R01373, EC 4.2.1.51). Catalysed by prephenate dehydratase: pheA (JQN66_00360).
3. Phenylpyruvate <=> L-Phenylalanine. L-Phenylalanine + 2-Oxoglutarate <=> Phenylpyruvate + L-Glutamate (R00694, EC 2.6.1.1, 2.6.1.9). Catalysed by aspartate aminotransferase: JQN66_12150; histidinol-phosphate aminotransferase: JQN66_05725, hisC, JQN66_14710.

Reaction sequence 63:
1. Chorismate <=> Prephenate. Reaction R01715 (JQN66_10980), as in step 1 of reaction sequence 62.
2. Prephenate <=> 3-(4-Hydroxyphenyl)pyruvate. Prephenate + NAD+ <=> 3-(4-Hydroxyphenyl)pyruvate + CO2 + NADH + H+ (R01728, EC 1.3.1.12). Catalysed by prephenate dehydrogenase: JQN66_06065.
3. 3-(4-Hydroxyphenyl)pyruvate <=> L-Tyrosine. L-Tyrosine + 2-Oxoglutarate <=> 3-(4-Hydroxyphenyl)pyruvate + L-Glutamate (R00734, EC 2.6.1.1, 2.6.1.9). Catalysed by aspartate aminotransferase: JQN66_12150; histidinol-phosphate aminotransferase: JQN66_05725, hisC, JQN66_14710.

Reaction sequence 64 (genes listed for only part of it):
1. L-Glutamate <=> 4-Aminobutanoate. Reaction R00261.
2. 4-Aminobutanoate <=> Succinate semialdehyde. 4-Aminobutanoate + 2-Oxoglutarate <=> Succinate semialdehyde + L-Glutamate (R01648, EC 2.6.1.19). Catalysed by 4-aminobutyrate aminotransferase / (S)-3-amino-2-methylpropionate transaminase / 5-aminovalerate transaminase: JQN66_03195, gabT (JQN66_12355).
3. Succinate semialdehyde <=> Succinate. Succinate semialdehyde + NAD+ + H2O <=> Succinate + NADH + H+ (R00713, EC 1.2.1.16). Catalysed by succinate-semialdehyde dehydrogenase / glutarate-semialdehyde dehydrogenase: JQN66_04115, JQN66_13585, JQN66_15605, JQN66_17530. Alternatively: Succinate semialdehyde + NADP+ + H2O <=> Succinate + NADPH + H+ (R00714, EC 1.2.1.16, 1.2.1.79). Catalysed by succinate-semialdehyde dehydrogenase / glutarate-semialdehyde dehydrogenase: JQN66_04115, JQN66_13585, JQN66_15605, JQN66_17530.

Reaction sequence 65 (genes listed for only part of it):
1. L-Methionine <=> S-Adenosyl-L-methionine. Orthophosphate + Diphosphate + S-Adenosyl-L-methionine <=> ATP + L-Methionine + H2O (R00177, EC 2.5.1.6). Catalysed by S-adenosylmethionine synthetase: JQN66_08760.
2. S-Adenosyl-L-methionine <=> S-Adenosyl-L-homocysteine. S-Adenosyl-L-methionine + DNA cytosine <=> S-Adenosyl-L-homocysteine + 5-Methylcytosine in DNA (R04858, EC 2.1.1.37). Catalysed by DNA (cytosine-5)-methyltransferase 1: JQN66_15680.
3. S-Adenosyl-L-homocysteine <=> L-Homocysteine. Reaction R00192.
4. L-Serine + L-Homocysteine <=> L-Cystathionine. L-Serine + L-Homocysteine <=> L-Cystathionine + H2O (R01290, EC 4.2.1.22). Catalysed by cystathionine beta-synthase: JQN66_12320.

Reaction sequence 66 (genes listed for only part of it):
1. Sulfate <=> Adenylyl sulfate. ATP + Sulfate <=> Diphosphate + Adenylyl sulfate (R00529, EC 2.7.7.4). Catalysed by sulfate adenylyltransferase subunit 1: JQN66_09605; sulfate adenylyltransferase subunit 2: JQN66_09610.
2. Adenylyl sulfate <=> 3'-Phosphoadenylyl sulfate. Reaction R00509.
3. 3'-Phosphoadenylyl sulfate <=> Sulfite. Thioredoxin + 3'-Phosphoadenylyl sulfate <=> Thioredoxin disulfide + Sulfite + Adenosine 3',5'-bisphosphate (R02021, EC 1.8.4.8). Catalysed by phosphoadenosine phosphosulfate reductase: JQN66_09615.
4. Sulfite <=> Hydrogen sulfide. Hydrogen sulfide + 6 Oxidized ferredoxin + 3 H2O <=> Sulfite + 6 Reduced ferredoxin + 6 H+ (R00859, EC 1.8.7.1). Catalysed by sulfite reductase (ferredoxin): JQN66_09620.

Reaction sequence 67 (genes listed for only part of it):
1. Nitrate <=> Nitrite. Reaction R00798 (JQN66_02175, narH, JQN66_14795, narI), as in step 1 of reaction sequence 37.
2. Nitrite <=> Nitric oxide. Nitric oxide + H2O + Ferricytochrome c <=> Nitrite + Ferrocytochrome c + H+ (R00783, EC 1.7.2.1). Catalysed by nitrite reductase (NO-forming): JQN66_11025. Alternatively: Nitric oxide + H2O + Oxidized azurin <=> Nitrite + Reduced azurin + H+ (R00785, EC 1.7.2.1). Catalysed by nitrite reductase (NO-forming): JQN66_11025.
3. Nitric oxide <=> Nitrous oxide. Reaction R00294.
4. Nitrous oxide <=> Nitrogen. Reaction R02804.

Reaction sequence 68 (genes listed for only part of it):
1. Pyruvate <=> (R)-2-Methylmalate. Reaction R07399.
2. (R)-2-Methylmalate <=> 2-Methylmaleate. (R)-2-Methylmalate <=> 2-Methylmaleate + H2O (R03896, EC 4.2.1.35). Catalysed by 3-isopropylmalate/(R)-2-methylmalate dehydratase large subunit: leuC; 3-isopropylmalate/(R)-2-methylmalate dehydratase small subunit: leuD.
3. 2-Methylmaleate <=> D-erythro-3-Methylmalate. 2-Methylmaleate + H2O <=> D-erythro-3-Methylmalate (R03898, EC 4.2.1.35). Catalysed by 3-isopropylmalate/(R)-2-methylmalate dehydratase large subunit: leuC; 3-isopropylmalate/(R)-2-methylmalate dehydratase small subunit: leuD.
4. D-erythro-3-Methylmalate <=> 2-Oxobutanoate. 2-Oxobutanoate + CO2 + NADH + H+ <=> D-erythro-3-Methylmalate + NAD+ (R00994, EC 1.1.1.85). Catalysed by 3-isopropylmalate dehydrogenase: JQN66_07365.

Reaction sequence 69 (genes listed for only part of it):
1. L-Methionine <=> S-Adenosyl-L-methionine. Reaction R00177 (JQN66_08760), as in step 1 of reaction sequence 65.
2. S-Adenosyl-L-methionine <=> S-Adenosyl-L-homocysteine. Reaction R10404.
3. S-Adenosyl-L-homocysteine <=> S-Ribosyl-L-homocysteine. S-Adenosyl-L-homocysteine + H2O <=> S-Ribosyl-L-homocysteine + Adenine (R00194, EC 3.2.2.9). Catalysed by adenosylhomocysteine nucleosidase: JQN66_05475.
4. S-Ribosyl-L-homocysteine <=> L-Homocysteine. S-Ribosyl-L-homocysteine <=> (S)-4,5-Dihydroxypentane-2,3-dione + L-Homocysteine (R01291, EC 4.4.1.21). Catalysed by S-ribosylhomocysteine lyase: JQN66_05480.
5. L-Homocysteine <=> L-Cystathionine. Reaction R10305.
6. L-Cystathionine <=> L-Cysteine. Reaction R01001.

Further reactions:
Acetoacetyl-[acp] <=> (3R)-3-Hydroxybutanoyl-[acyl-carrier protein]. (3R)-3-Hydroxybutanoyl-[acyl-carrier protein] + NADP+ <=> Acetoacetyl-[acp] + NADPH + H+ (R04533, EC 1.1.1.100). Catalysed by 3-oxoacyl-[acyl-carrier protein] reductase: JQN66_01510, JQN66_08150, JQN66_08275.
Butyryl-[acp] + Malonyl-[acyl-carrier protein] <=> 3-Oxohexanoyl-[acp]. Butyryl-[acp] + Malonyl-[acyl-carrier protein] <=> 3-Oxohexanoyl-[acp] + CO2 + Acyl-carrier protein (R04952, EC 2.3.1.179). Catalysed by 3-oxoacyl-[acyl-carrier-protein] synthase II: fabF.
3-Oxohexanoyl-[acp] <=> (3R)-3-Hydroxyhexanoyl-[acyl-carrier protein]. (3R)-3-Hydroxyhexanoyl-[acyl-carrier protein] + NADP+ <=> 3-Oxohexanoyl-[acp] + NADPH + H+ (R04953, EC 1.1.1.100). Catalysed by 3-oxoacyl-[acyl-carrier protein] reductase: JQN66_01510, JQN66_08150, JQN66_08275.
Hexanoyl-[acp] + Malonyl-[acyl-carrier protein] <=> 3-Oxooctanoyl-[acp]. Hexanoyl-[acp] + Malonyl-[acyl-carrier protein] <=> 3-Oxooctanoyl-[acp] + CO2 + Acyl-carrier protein (R04957, EC 2.3.1.179). Catalysed by 3-oxoacyl-[acyl-carrier-protein] synthase II: fabF.
3-Oxooctanoyl-[acp] <=> (3R)-3-Hydroxyoctanoyl-[acyl-carrier protein]. (3R)-3-Hydroxyoctanoyl-[acyl-carrier protein] + NADP+ <=> 3-Oxooctanoyl-[acp] + NADPH + H+ (R04536, EC 1.1.1.100). Catalysed by 3-oxoacyl-[acyl-carrier protein] reductase: JQN66_01510, JQN66_08150, JQN66_08275.
Octanoyl-[acp] + Malonyl-[acyl-carrier protein] <=> 3-Oxodecanoyl-[acp]. Octanoyl-[acp] + Malonyl-[acyl-carrier protein] <=> 3-Oxodecanoyl-[acp] + CO2 + Acyl-carrier protein (R04960, EC 2.3.1.179). Catalysed by 3-oxoacyl-[acyl-carrier-protein] synthase II: fabF.
3-Oxodecanoyl-[acp] <=> (3R)-3-Hydroxydecanoyl-[acyl-carrier protein]. (3R)-3-Hydroxydecanoyl-[acyl-carrier protein] + NADP+ <=> 3-Oxodecanoyl-[acp] + NADPH (R04534, EC 1.1.1.100). Catalysed by 3-oxoacyl-[acyl-carrier protein] reductase: JQN66_01510, JQN66_08150, JQN66_08275.
Decanoyl-[acp] + Malonyl-[acyl-carrier protein] <=> 3-Oxododecanoyl-[acp]. Decanoyl-[acp] + Malonyl-[acyl-carrier protein] <=> 3-Oxododecanoyl-[acp] + CO2 + Acyl-carrier protein (R04963, EC 2.3.1.179). Catalysed by 3-oxoacyl-[acyl-carrier-protein] synthase II: fabF.
3-Oxododecanoyl-[acp] <=> (3R)-3-Hydroxydodecanoyl-[acyl-carrier protein]. (3R)-3-Hydroxydodecanoyl-[acyl-carrier protein] + NADP+ <=> 3-Oxododecanoyl-[acp] + NADPH + H+ (R04964, EC 1.1.1.100). Catalysed by 3-oxoacyl-[acyl-carrier protein] reductase: JQN66_01510, JQN66_08150, JQN66_08275.
Dodecanoyl-[acyl-carrier protein] + Malonyl-[acyl-carrier protein] <=> 3-Oxotetradecanoyl-[acp]. Dodecanoyl-[acyl-carrier protein] + Malonyl-[acyl-carrier protein] <=> 3-Oxotetradecanoyl-[acp] + CO2 + Acyl-carrier protein (R04726, EC 2.3.1.179). Catalysed by 3-oxoacyl-[acyl-carrier-protein] synthase II: fabF.
3-Oxotetradecanoyl-[acp] <=> (3R)-3-Hydroxytetradecanoyl-[acyl-carrier protein]. (3R)-3-Hydroxytetradecanoyl-[acyl-carrier protein] + NADP+ <=> 3-Oxotetradecanoyl-[acp] + NADPH + H+ (R04566, EC 1.1.1.100). Catalysed by 3-oxoacyl-[acyl-carrier protein] reductase: JQN66_01510, JQN66_08150, JQN66_08275.
Tetradecanoyl-[acp] + Malonyl-[acyl-carrier protein] <=> 3-Oxohexadecanoyl-[acp]. Tetradecanoyl-[acp] + Malonyl-[acyl-carrier protein] <=> 3-Oxohexadecanoyl-[acp] + CO2 + Acyl-carrier protein (R04968, EC 2.3.1.179). Catalysed by 3-oxoacyl-[acyl-carrier-protein] synthase II: fabF.
3-Oxohexadecanoyl-[acp] <=> (3R)-3-Hydroxypalmitoyl-[acyl-carrier protein]. (3R)-3-Hydroxypalmitoyl-[acyl-carrier protein] + NADP+ <=> 3-Oxohexadecanoyl-[acp] + NADPH + H+ (R04543, EC 1.1.1.100). Catalysed by 3-oxoacyl-[acyl-carrier protein] reductase: JQN66_01510, JQN66_08150, JQN66_08275.
3-Oxopropanoate <=> 3-Hydroxypropanoate. 3-Hydroxypropanoate + NADP+ <=> 3-Oxopropanoate + NADPH + H+ (R09289, EC 1.1.1.-). Catalysed by 3-hydroxypropanoate dehydrogenase: JQN66_01780.
Propanoyl-CoA <=> (S)-Methylmalonyl-CoA. ATP + Propanoyl-CoA + HCO3- <=> ADP + Orthophosphate + (S)-Methylmalonyl-CoA (R01859, EC 6.4.1.3). Catalysed by acetyl-CoA/propionyl-CoA/long-chain acyl-CoA carboxylase, biotin carboxylase, biotin carboxyl carrier protein: JQN66_03480, JQN66_04355; propionyl-CoA/long-chain acyl-CoA carboxylase carboxyl transferase subunit: JQN66_04435.
Catechol <=> 2-Hydroxymuconate semialdehyde. Catechol + Oxygen <=> 2-Hydroxymuconate semialdehyde (R00816, EC 1.13.11.2). Catalysed by catechol 2,3-dioxygenase: JQN66_07670.
2-Hydroxymuconate <=> gamma-Oxalocrotonate (R03966, EC 5.3.2.6). Catalysed by 4-oxalocrotonate tautomerase: JQN66_14780.
4-Methylcatechol <=> 2-Hydroxy-5-methyl-cis,cis-muconic semialdehyde. 4-Methylcatechol + Oxygen <=> 2-Hydroxy-5-methyl-cis,cis-muconic semialdehyde (R05295, EC 1.13.11.2). Catalysed by catechol 2,3-dioxygenase: JQN66_07670.
2-Hydroxy-5-methyl-cis,cis-muconate <=> 2-Oxo-5-methyl-cis-muconate (R05389, EC 5.3.2.6). Catalysed by 4-oxalocrotonate tautomerase: JQN66_14780.
OPC8-CoA <=> trans-2-Enoyl-OPC8-CoA. OPC8-CoA + FAD <=> trans-2-Enoyl-OPC8-CoA + FADH2 (R07888, EC 1.3.3.6). Catalysed by acyl-CoA oxidase: JQN66_08260.
3-Oxo-OPC8-CoA <=> OPC6-CoA. OPC6-CoA + Acetyl-CoA <=> CoA + 3-Oxo-OPC8-CoA (R07891, EC 2.3.1.16). Catalysed by acetyl-CoA acyltransferase: JQN66_10440, JQN66_16725.
OPC6-CoA <=> trans-2-Enoyl-OPC6-CoA. OPC6-CoA + FAD <=> trans-2-Enoyl-OPC6-CoA + FADH2 (R07892, EC 1.3.3.6). Catalysed by acyl-CoA oxidase: JQN66_08260.
3-Oxo-OPC6-CoA <=> OPC4-CoA. OPC4-CoA + Acetyl-CoA <=> CoA + 3-Oxo-OPC6-CoA (R07895, EC 2.3.1.16). Catalysed by acetyl-CoA acyltransferase: JQN66_10440, JQN66_16725.
OPC4-CoA <=> trans-2-Enoyl-OPC4-CoA. OPC4-CoA + FAD <=> trans-2-Enoyl-OPC4-CoA + FADH2 (R07896, EC 1.3.3.6). Catalysed by acyl-CoA oxidase: JQN66_08260.
3-Oxo-OPC4-CoA <=> (+)-7-Isojasmonic acid CoA. (+)-7-Isojasmonic acid CoA + Acetyl-CoA <=> CoA + 3-Oxo-OPC4-CoA (R07899, EC 2.3.1.16). Catalysed by acetyl-CoA acyltransferase: JQN66_10440, JQN66_16725.
2-Oxoglutarate <=> L-Glutamate. L-Glutamate + NADP+ + H2O <=> 2-Oxoglutarate + Ammonia + NADPH + H+ (R00248, EC 1.4.1.13, 1.4.1.4). Catalysed by glutamate dehydrogenase (NADP+): gdhA (JQN66_12680); glutamate synthase (NADPH) large chain: gltB (JQN66_10200); glutamate synthase (NADPH) small chain: JQN66_10195.
D-Erythrose 4-phosphate + Glycerone phosphate <=> Sedoheptulose 1,7-bisphosphate. Sedoheptulose 1,7-bisphosphate <=> Glycerone phosphate + D-Erythrose 4-phosphate (R01829, EC 4.1.2.13). Catalysed by fructose-bisphosphate aldolase, class II: fbaA.
5'-Methylthioadenosine <=> 5-Methylthio-D-ribose. 5'-Methylthioadenosine + H2O <=> Adenine + 5-Methylthio-D-ribose (R01401, EC 3.2.2.9). Catalysed by adenosylhomocysteine nucleosidase: JQN66_05475.
5'-Methylthioadenosine <=> S-Methyl-5-thio-D-ribose 1-phosphate. 5'-Methylthioadenosine + Orthophosphate <=> Adenine + S-Methyl-5-thio-D-ribose 1-phosphate (R01402, EC 2.4.2.28). Catalysed by purine-nucleoside/S-methyl-5'-thioadenosine phosphorylase / adenosine deaminase: JQN66_10810.
Uroporphyrinogen III <=> Precorrin 2. 2 S-Adenosyl-L-methionine + Uroporphyrinogen III <=> 2 S-Adenosyl-L-homocysteine + Precorrin 2 (R03194, EC 2.1.1.107). Catalysed by uroporphyrin-III C-methyltransferase: cobA (JQN66_09585), cobA (JQN66_14815).
Dolichyl phosphate D-mannose + [Protein]-L-serine <=> (Man)1 (Ser/Thr)1. Dolichyl phosphate D-mannose + [Protein]-L-serine <=> Dolichyl phosphate + G13027 (R07620, EC 2.4.1.109). Catalysed by dolichyl-phosphate-mannose-protein mannosyltransferase: JQN66_04105.
5-Aminopentanoate <=> 5-Oxopentanoate. 5-Aminopentanoate + 2-Oxoglutarate <=> 5-Oxopentanoate + L-Glutamate (R02274, EC 2.6.1.48). Catalysed by 4-aminobutyrate aminotransferase / (S)-3-amino-2-methylpropionate transaminase / 5-aminovalerate transaminase: JQN66_03195, gabT.
5-Oxopentanoate <=> Glutarate. 5-Oxopentanoate + NAD+ + H2O <=> Glutarate + NADH + H+ (R02401, EC 1.2.1.20). Catalysed by succinate-semialdehyde dehydrogenase / glutarate-semialdehyde dehydrogenase: JQN66_04115, JQN66_13585, JQN66_15605, JQN66_17530.
(S)-2-Hydroxyglutarate <=> 2-Oxoglutarate. (S)-2-Hydroxyglutarate + Quinone <=> 2-Oxoglutarate + Hydroquinone (R12217, EC 1.1.5.13). Catalysed by (S)-2-hydroxyglutarate dehydrogenase: lhgO (JQN66_17430).
Glutaryl-CoA <=> Crotonoyl-CoA. Glutaryl-CoA + Electron-transferring flavoprotein <=> Crotonoyl-CoA + Reduced electron-transferring flavoprotein + CO2 (R02488, EC 1.3.8.6). Catalysed by glutaryl-CoA dehydrogenase: JQN66_01015, JQN66_03245, JQN66_13565.
L-2-Aminoadipate <=> 2-Oxoadipate. L-2-Aminoadipate + 2-Oxoglutarate <=> 2-Oxoadipate + L-Glutamate (R01939, EC 2.6.1.39). Catalysed by 2-aminoadipate transaminase: JQN66_14405.
D-Glycerate <=> 2-Phospho-D-glycerate. D-Glycerate + ATP <=> 2-Phospho-D-glycerate + ADP (R08572, EC 2.7.1.165). Catalysed by glycerate 2-kinase: JQN66_16415.
Malonyl-[acp] methyl ester <=> 3-Ketoglutaryl-[acp] methyl ester. Malonyl-[acp] methyl ester + Malonyl-[acyl-carrier protein] <=> 3-Ketoglutaryl-[acp] methyl ester + CO2 + Acyl-carrier protein (R10115, EC 2.3.1.179). Catalysed by 3-oxoacyl-[acyl-carrier-protein] synthase II: fabF.
3-Ketoglutaryl-[acp] methyl ester <=> 3-Hydroxyglutaryl-[acp] methyl ester. 3-Ketoglutaryl-[acp] methyl ester + NADPH + H+ <=> 3-Hydroxyglutaryl-[acp] methyl ester + NADP+ (R10116, EC 1.1.1.100). Catalysed by 3-oxoacyl-[acyl-carrier protein] reductase: JQN66_01510, JQN66_08150, JQN66_08275.
Glutaryl-[acp] methyl ester <=> 3-Ketopimeloyl-[acp] methyl ester. Glutaryl-[acp] methyl ester + Malonyl-[acyl-carrier protein] <=> 3-Ketopimeloyl-[acp] methyl ester + CO2 + Acyl-carrier protein (R10119, EC 2.3.1.179). Catalysed by 3-oxoacyl-[acyl-carrier-protein] synthase II: fabF.
3-Ketopimeloyl-[acp] methyl ester <=> 3-Hydroxypimeloyl-[acp] methyl ester. 3-Ketopimeloyl-[acp] methyl ester + NADPH + H+ <=> 3-Hydroxypimeloyl-[acp] methyl ester + NADP+ (R10120, EC 1.1.1.100). Catalysed by 3-oxoacyl-[acyl-carrier protein] reductase: JQN66_01510, JQN66_08150, JQN66_08275.
1-Deoxy-D-xylulose 5-phosphate + Iminoglycine + Thiocarboxy-[sulfur-carrier protein] <=> 2-[(2R,5Z)-2-Carboxy-4-methylthiazol-5(2H)-ylidene]ethyl phosphate. 1-Deoxy-D-xylulose 5-phosphate + Iminoglycine + Thiocarboxy-[sulfur-carrier protein] <=> 2-[(2R,5Z)-2-Carboxy-4-methylthiazol-5(2H)-ylidene]ethyl phosphate + Sulfur-carrier protein + 2 H2O (R10247, EC 2.8.1.10). Catalysed by thiazole synthase: JQN66_11420.
4-Amino-5-hydroxymethyl-2-methylpyrimidine diphosphate + 2-(2-Carboxy-4-methylthiazol-5-yl)ethyl phosphate <=> Thiamin monophosphate. 4-Amino-5-hydroxymethyl-2-methylpyrimidine diphosphate + 2-(2-Carboxy-4-methylthiazol-5-yl)ethyl phosphate <=> Thiamin monophosphate + Diphosphate + CO2 (R10712, EC 2.5.1.3). Catalysed by thiamine-phosphate pyrophosphorylase: thiE; hydroxymethylpyrimidine kinase / phosphomethylpyrimidine kinase / thiamine-phosphate diphosphorylase: thiD.
Thiamin monophosphate <=> Thiamin diphosphate. ATP + Thiamin monophosphate <=> ADP + Thiamin diphosphate (R00617, EC 2.7.4.16). Catalysed by thiamine-monophosphate kinase: thiL (JQN66_07420).
2-Methoxy-6-all-trans-polyprenyl-1,4-benzoquinol <=> 5-Methoxy-2-methyl-3-(all-trans-polyprenyl)benzene-1,4-diol. S-Adenosyl-L-methionine + 2-Methoxy-6-all-trans-polyprenyl-1,4-benzoquinol <=> S-Adenosyl-L-homocysteine + 5-Methoxy-2-methyl-3-(all-trans-polyprenyl)benzene-1,4-diol (R09737, EC 2.1.1.201). Catalysed by demethylmenaquinone methyltransferase / 2-methoxy-6-polyprenyl-1,4-benzoquinol methylase: JQN66_00715.
UDP-glucose <=> UDP-glucuronate. UDP-glucose + H2O + 2 NAD+ <=> UDP-glucuronate + 2 NADH + 2 H+ (R00286, EC 1.1.1.22). Catalysed by UDPglucose 6-dehydrogenase: JQN66_11870.
Glycine <=> Iminoglycine. Glycine + Oxygen <=> Iminoglycine + Hydrogen peroxide (R07463, EC 1.4.3.19). Catalysed by glycine oxidase: thiO (JQN66_11430).
Oxaloacetate <=> L-Aspartate. L-Aspartate + 2-Oxoglutarate <=> Oxaloacetate + L-Glutamate (R00355, EC 2.6.1.1). Catalysed by aspartate aminotransferase: JQN66_12150.
Pyruvate <=> L-Alanine. L-Alanine + 2-Oxoglutarate <=> Pyruvate + L-Glutamate (R00258, EC 2.6.1.2). Catalysed by alanine-synthesizing transaminase: JQN66_11670.
(6Z,9Z,12Z,15Z,18Z,21Z)-Tetracosahexaenoyl-CoA => (2E,6Z,9Z,12Z,15Z,18Z,21Z)-Tetracosaheptaenoyl-CoA. (6Z,9Z,12Z,15Z,18Z,21Z)-Tetracosahexaenoyl-CoA + Oxygen <=> (2E,6Z,9Z,12Z,15Z,18Z,21Z)-Tetracosaheptaenoyl-CoA + Hydrogen peroxide (R07934, EC 1.3.3.6). Catalysed by acyl-CoA oxidase: JQN66_08260.
(6Z,9Z,12Z,15Z,18Z)-Tetracosapentaenoyl-CoA => (2E,6Z,9Z,12Z,15Z,18Z)-Tetracosahexaenoyl-CoA. (6Z,9Z,12Z,15Z,18Z)-Tetracosapentaenoyl-CoA + Oxygen <=> (2E,6Z,9Z,12Z,15Z,18Z)-Tetracosahexaenoyl-CoA + Hydrogen peroxide (R07950, EC 1.3.3.6). Catalysed by acyl-CoA oxidase: JQN66_08260.
N-Acetyl-L-citrulline <=> L-Citrulline. N-Acetyl-L-citrulline + H2O <=> Acetate + L-Citrulline (R09107, EC 3.5.1.16). Catalysed by acetylornithine deacetylase: argE, JQN66_14295.
Indoleglycerol phosphate <=> Indole. Indoleglycerol phosphate <=> Indole + D-Glyceraldehyde 3-phosphate (R02340, EC 4.2.1.20). Catalysed by tryptophan synthase alpha chain: JQN66_10210; tryptophan synthase beta chain: trpB.
L-2-Amino-6-oxoheptanedioate <=> meso-2,6-Diaminoheptanedioate. meso-2,6-Diaminoheptanedioate + NADP+ + H2O <=> L-2-Amino-6-oxoheptanedioate + Ammonia + NADPH + H+ (R02755, EC 1.4.1.16). Catalysed by diaminopimelate dehydrogenase: JQN66_00770.
Acetate <=> Acetyl-CoA. ATP + Acetate + CoA <=> AMP + Diphosphate + Acetyl-CoA (R00235, EC 6.2.1.1). Catalysed by acetyl-CoA synthetase: acs (JQN66_01365), JQN66_07660, JQN66_07665, acs (JQN66_12805).
2-Oxo-3-hydroxy-4-phosphobutanoate <=> O-Phospho-4-hydroxy-L-threonine. O-Phospho-4-hydroxy-L-threonine + 2-Oxoglutarate <=> 2-Oxo-3-hydroxy-4-phosphobutanoate + L-Glutamate (R05085, EC 2.6.1.52). Catalysed by phosphoserine aminotransferase: JQN66_03080.
L-Lysine <=> Cadaverine. L-Lysine <=> Cadaverine + CO2 (R00462, EC 4.1.1.18). Catalysed by lysine decarboxylase: JQN66_04870.
Thiamin monophosphate <=> Thiamine. Thiamin monophosphate + H2O <=> Thiamine + Orthophosphate (R02135, EC 3.1.3.100). Catalysed by ribosome biogenesis GTPase / thiamine phosphate phosphatase: JQN66_06370.
2-trans,6-trans-Farnesal <=> Farnesoic acid. 2-trans,6-trans-Farnesal + NAD+ + H2O <=> Farnesoic acid + NADH + H+ (R08146, EC 1.2.1.3). Catalysed by aldehyde dehydrogenase (NAD+): JQN66_00315, JQN66_15430, JQN66_15825, JQN66_16205.
3-Ureidopropionate <=> beta-Alanine. 3-Ureidopropionate + H2O <=> beta-Alanine + CO2 + Ammonia (R00905, EC 3.5.1.6). Catalysed by beta-ureidopropionase / N-carbamoyl-L-amino-acid hydrolase: JQN66_01175, JQN66_04660.
(R)-3-Ureidoisobutyrate <=> (R)-3-Amino-2-methylpropanoate. (R)-3-Ureidoisobutyrate + H2O <=> (R)-3-Amino-2-methylpropanoate + CO2 + Ammonia (R04666, EC 3.5.1.6). Catalysed by beta-ureidopropionase / N-carbamoyl-L-amino-acid hydrolase: JQN66_01175, JQN66_04660.
Maleamate <=> Maleic acid. Maleic acid + Ammonia <=> Maleamate + H2O (R03540, EC 3.5.1.107). Catalysed by maleamate amidohydrolase: JQN66_17340.
L-Threonine <=> 2-Oxobutanoate. L-Threonine <=> 2-Oxobutanoate + Ammonia (R00996, EC 4.3.1.19). Catalysed by threonine dehydratase: JQN66_03940.
N-Acetyl-D-mannosamine 6-phosphate <=> N-Acetylneuraminate 9-phosphate. N-Acetylneuraminate 9-phosphate + Orthophosphate <=> N-Acetyl-D-mannosamine 6-phosphate + Phosphoenolpyruvate + H2O (R04435, EC 2.5.1.56). Catalysed by N-acetylneuraminate synthase: JQN66_17680.
Ammonia <=> L-Glutamine. ATP + L-Glutamate + Ammonia <=> ADP + Orthophosphate + L-Glutamine (R00253, EC 6.3.1.2). Catalysed by glutamine synthetase: glnA (JQN66_10725), glnA (JQN66_10750).
Very-long-chain acyl-CoA <=> Very-long-chain alpha-carboxyacyl-CoA. ATP + Very-long-chain acyl-CoA + HCO3- <=> ADP + Orthophosphate + Very-long-chain alpha-carboxyacyl-CoA (R13256, EC 6.4.1.-). Catalysed by acetyl-CoA/propionyl-CoA/long-chain acyl-CoA carboxylase, biotin carboxylase, biotin carboxyl carrier protein: JQN66_03480, JQN66_04355; propionyl-CoA/long-chain acyl-CoA carboxylase carboxyl transferase subunit: JQN66_04435.
Propanoyl-CoA <=> Propenoyl-CoA. Propanoyl-CoA + Oxygen <=> Propenoyl-CoA + Hydrogen peroxide (R12356, EC 1.3.3.6). Catalysed by acyl-CoA oxidase: JQN66_08260.
3-Oxopropanoate <=> Acetyl-CoA. 3-Oxopropanoate + CoA + NAD+ <=> Acetyl-CoA + CO2 + NADH + H+ (R00705, EC 1.2.1.18, 1.2.1.27). Catalysed by malonate-semialdehyde dehydrogenase (acetylating) / methylmalonate-semialdehyde dehydrogenase: JQN66_13300.
3-Oxopropanoate <=> Acetyl-CoA. 3-Oxopropanoate + CoA + NADP+ <=> Acetyl-CoA + CO2 + NADPH + H+ (R00706, EC 1.2.1.18). Catalysed by malonate-semialdehyde dehydrogenase (acetylating) / methylmalonate-semialdehyde dehydrogenase: JQN66_13300.
O-Phospho-L-homoserine <=> L-Threonine. O-Phospho-L-homoserine + H2O <=> L-Threonine + Orthophosphate (R01466, EC 4.2.3.1). Catalysed by threonine synthase: JQN66_06490.
2-Hydroxy-5-carboxymethylmuconate semialdehyde <=> 5-Carboxymethyl-2-hydroxymuconate. 2-Hydroxy-5-carboxymethylmuconate semialdehyde + NAD+ + H2O <=> 5-Carboxymethyl-2-hydroxymuconate + NADH + H+ (R04418, EC 1.2.1.60). Catalysed by 5-carboxymethyl-2-hydroxymuconic-semialdehyde dehydrogenase: hpaE (JQN66_06855).
3-Aminopropanal <=> beta-Alanine. 3-Aminopropanal + NAD+ + H2O <=> beta-Alanine + NADH + H+ (R00904, EC 1.2.1.3). Catalysed by aldehyde dehydrogenase (NAD+): JQN66_00315, JQN66_15430, JQN66_15825, JQN66_16205.

Name of this pathway: Metabolic pathways - Glutamicibacter protophormiae
KEGG pathway gpr01100
